ecModel_batch (SysBioChalmers/EnzymeConstrained_humanModels): genome-scale metabolic model of Homo sapiens
File ecModel_batch.mat in the GitHub repository SysBioChalmers/EnzymeConstrained_humanModels.
Automatically generated model for UO-31

The model has 23737 reactions, 10532 metabolites and 2242 genes. Metabolites by compartment: cytosol 3401, extracellular 2817, mitochondria 1252, endoplasmic reticulum 867, boundary 696, peroxisome 580, lysosome 419, Golgi apparatus 337, nucleus 162, inner mitochondria 1.

Subsystems (reactions, genes):
- Transport reactions: 3362, 349
- Reactions with no subsystem: 2024, 2024
- Exchange/demand reactions: 1478, 11
- Leukotriene metabolism: 1054, 125
- Fatty acid oxidation: 973, 57
- Estrogen metabolism: 790, 31
- Fatty acid activation (cytosolic): 720, 7
- Fatty acid activation (endoplasmic reticular): 656, 6
- Arachidonic acid metabolism: 571, 59
- Purine metabolism: 448, 94
- Nucleotide metabolism: 443, 142
- Carnitine shuttle (mitochondrial): 427, 7
- Isolated: 387, 379
- Glycerophospholipid metabolism: 353, 78
- Inositol phosphate metabolism: 349, 90
- Pyrimidine metabolism: 330, 61
- Carnitine shuttle (cytosolic): 330, 2
- Vitamin E metabolism: 328, 28
- Beta oxidation of even-chain fatty acids (mitochondrial): 311, 12
- Glycerolipid metabolism: 300, 40
- Carnitine shuttle (endoplasmic reticular): 293, 6
- Keratan sulfate biosynthesis: 264, 18
- Metabolism of xenobiotics by cytochrome P450: 261, 36
- Phenylalanine, tyrosine and tryptophan biosynthesis: 253, 60
- Bile acid biosynthesis: 242, 57
- Acyl-CoA hydrolysis: 242, 5
- Sphingolipid metabolism: 231, 104
- Prostaglandin biosynthesis: 210, 29
- Omega-3 fatty acid metabolism: 202, 39
- Drug metabolism: 199, 26
- N-glycan metabolism: 189, 62
- Lysine metabolism: 188, 51
- Keratan sulfate degradation: 173, 13
- Glycosphingolipid metabolism: 148, 58
- Arginine and proline metabolism: 142, 39
- Tricarboxylic acid cycle and glyoxylate/dicarboxylate metabolism: 140, 40
- Protein modification: 137, 136
- Retinol metabolism: 134, 31
- Acylglycerides metabolism: 129, 27
- Formation and hydrolysis of cholesterol esters: 128, 2
- Miscellaneous: 117, 39
- Folate metabolism: 116, 20
- Omega-6 fatty acid metabolism: 115, 34
- Glycolysis / Gluconeogenesis: 115, 52
- Chondroitin / heparan sulfate biosynthesis: 114, 30
- Fatty acid biosynthesis (unsaturated): 112, 12
- Fatty acid biosynthesis: 108, 17
- Eicosanoid metabolism: 105, 19
- Chondroitin sulfate degradation: 104, 13
- Histidine metabolism: 104, 32
- Propanoate metabolism: 100, 35
- Valine, leucine, and isoleucine metabolism: 99, 42
- Pyruvate metabolism: 92, 32
- Pentose phosphate pathway: 88, 23
- Glycine, serine and threonine metabolism: 85, 31
- Cysteine and methionine metabolism: 82, 33
- Protein degradation: 74, 15
- Steroid metabolism: 74, 38
- Beta oxidation of even-chain fatty acids (peroxisomal): 73, 9
- Nicotinate and nicotinamide metabolism: 73, 32
- Fatty acid elongation (even-chain): 70, 12
- Oxidative phosphorylation: 68, 103
- Glutathione metabolism: 66, 25
- Cholesterol metabolism: 66, 26
- Biopterin metabolism: 64, 6
- Tyrosine metabolism: 63, 17
- Linoleate metabolism: 60, 13
- Beta oxidation of odd-chain fatty acids (mitochondrial): 59, 11
- Beta oxidation of unsaturated fatty acids (n-9) (peroxisomal): 58, 9
- Starch and sucrose metabolism: 57, 17
- Alanine, aspartate and glutamate metabolism: 53, 27
- Glycosphingolipid biosynthesis-ganglio series: 52, 16
- Ether lipid metabolism: 51, 24
- Glycosylphosphatidylinositol (GPI)-anchor biosynthesis: 49, 24
- Vitamin D metabolism: 49, 5
- Androgen metabolism: 49, 14
- Pantothenate and CoA biosynthesis: 49, 12
- Galactose metabolism: 48, 19
- Fructose and mannose metabolism: 47, 22
- Fatty acid biosynthesis (even-chain): 47, 5
- Beta oxidation of poly-unsaturated fatty acids (mitochondrial): 47, 11
- Metabolism of other amino acids: 44, 18
- O-glycan metabolism: 44, 22
- Beta oxidation of phytanic acid (peroxisomal): 44, 18
- Beta oxidation of unsaturated fatty acids (n-9) (mitochondrial): 43, 13
- Fatty acid elongation (odd-chain): 42, 12
- Amino sugar and nucleotide sugar metabolism: 41, 25
- Beta oxidation of di-unsaturated fatty acids (n-6) (mitochondrial): 41, 15
- Fatty acid desaturation (even-chain): 38, 5
- Glycosphingolipid biosynthesis-lacto and neolacto series: 37, 15
- Beta oxidation of unsaturated fatty acids (n-7) (mitochondrial): 36, 13
- Heparan sulfate degradation: 32, 11
- Pool reactions: 32, 13
- Cholesterol biosynthesis 1 (Bloch pathway): 32, 17
- Beta oxidation of di-unsaturated fatty acids (n-6) (peroxisomal): 30, 11
- Fatty acid biosynthesis (odd-chain): 29, 1
- Pentose and glucuronate interconversions: 28, 13
- Butanoate metabolism: 26, 15
- Porphyrin metabolism: 26, 16
- C5-branched dibasic acid metabolism: 24, 3
- Beta-alanine metabolism: 22, 13
- Carnitine shuttle (peroxisomal): 20, 6
- Bile acid recycling: 20, 7
- Aminoacyl-tRNA biosynthesis: 20, 20
- Vitamin B6 metabolism: 20, 8
- Cholesterol biosynthesis 3 (Kandustch-Russell pathway): 18, 8
- Phosphatidylinositol phosphate metabolism: 18, 12
- Terpenoid backbone biosynthesis: 17, 12
- Serotonin and melatonin biosynthesis: 17, 12
- Blood group biosynthesis: 16, 8
- Artificial: 16, 0
- Vitamin B12 metabolism: 15, 2
- Glycosphingolipid biosynthesis-globo series: 15, 12
- Biotin metabolism: 14, 3
- Beta oxidation of branched-chain fatty acids (mitochondrial): 13, 9
- Tryptophan metabolism: 12, 12
- Nitrogen metabolism: 12, 5
- Beta oxidation of unsaturated fatty acids (n-7) (peroxisomal): 12, 9
- Ascorbate and aldarate metabolism: 11, 8
- Sulfur metabolism: 11, 6
- ROS detoxification: 10, 5
- Ubiquinone synthesis: 9, 3
- Vitamin A metabolism: 9, 4
- Riboflavin metabolism: 9, 8
- Lipoic acid metabolism: 8, 3
- Fatty acid desaturation (odd-chain): 6, 2
- Heme degradation: 5, 2
- Thiamine metabolism: 5, 3
- Protein assembly: 4, 1
- Cholesterol biosynthesis 2: 4, 3
- Artificial reactions: 3, 0
- Glucocorticoid biosynthesis: 3, 3
- Xenobiotics metabolism: 2, 0
- Heme synthesis: 2, 2
- Phenylalanine metabolism: 2, 1
- R group synthesis: 1, 0
- Beta oxidation of odd-chain fatty acids (peroxisomal): 1, 0
- Triacylglycerol synthesis: 1, 1
- Urea cycle: 1, 1
- Vitamin B2 metabolism: 1, 1
- CoA synthesis: 1, 1
- Exchange and demand reactions: 1, 0